Pathway: D-Amino acid metabolism - Yersinia pseudotuberculosis EP2/+
KEGG pathway ypr00470
Organism: Yersinia pseudotuberculosis EP2/+ (Prokaryotes > Bacteria > Enterobacteria > Yersinia)
The steps and any description are KEGG's general ones. This genome's genes are matched to them by orthology.
Class: Metabolism > Metabolism of other amino acids

Staphylopine biosynthesis, L-histidine => staphylopine (module M00949, partly present)
Step 1: L-Histidine <=> D-Histidine. Reaction R12313. No gene is listed for this step.
Step 2: D-Histidine => (2S)-2-Amino-4-{[(1R)-1-carboxy-2-(1H-imidazol-4-yl)ethyl]amino}butanoate. S-Adenosyl-L-methionine + D-Histidine <=> (2S)-2-Amino-4-{[(1R)-1-carboxy-2-(1H-imidazol-4-yl)ethyl]amino}butanoate + 5'-Methylthioadenosine (R12341, EC 2.5.1.152). Catalysed by histidine 2-aminobutanoyltransferase: BZ20_607.
Step 3: (2S)-2-Amino-4-{[(1R)-1-carboxy-2-(1H-imidazol-4-yl)ethyl]amino}butanoate => Staphylopine. Staphylopine + NADP+ + H2O <=> (2S)-2-Amino-4-{[(1R)-1-carboxy-2-(1H-imidazol-4-yl)ethyl]amino}butanoate + Pyruvate + NADPH + H+ (R12237, EC 1.5.1.52). Catalysed by staphylopine/pseudopaline/yersinopine dehydrogenase: BZ20_606.

Further reactions
  L-Arginine <=> D-Arginine (R00567, EC 5.1.1.10). Catalysed by amino-acid racemase: BZ20_3585; amino-acid racemase: alr (BZ20_3811).
  L-Alanine <=> D-Alanine (R00401, EC 5.1.1.1). Catalysed by alanine racemase: alr (BZ20_1736).
  D-Alanine => D-Alanyl-D-alanine. ATP + 2 D-Alanine <=> ADP + Orthophosphate + D-Alanyl-D-alanine (R01150, EC 6.3.2.4). Catalysed by D-alanine-D-alanine ligase: BZ20_1406.
  L-Glutamine <=> D-Glutamine (R00579, EC 5.1.1.10). Catalysed by amino-acid racemase: BZ20_3585; amino-acid racemase: alr.
  D-Glutamine => D-Glutamate. D-Glutamine + H2O <=> D-Glutamate + Ammonia (R01579, EC 3.5.1.2). Catalysed by glutaminase: glsA (BZ20_181), glsA (BZ20_2974).
  D-Glutamate => UDP-N-acetylmuramoyl-L-alanyl-D-glutamate. ATP + UDP-N-acetylmuramoyl-L-alanine + D-Glutamate <=> ADP + Orthophosphate + UDP-N-acetylmuramoyl-L-alanyl-D-glutamate (R02783, EC 6.3.2.9). Catalysed by UDP-N-acetylmuramoylalanine--D-glutamate ligase: murD (BZ20_1410).
  N-Acetyl-D-glutamate <=> N-Acetyl-L-glutamate (R13097, EC 5.1.1.25). Catalysed by L-Ala-D/L-Glu epimerase / N-acetyl-D-glutamate racemase: BZ20_3991.
  L-Glutamate <=> D-Glutamate (R00260, EC 5.1.1.3). Catalysed by glutamate racemase: murI (BZ20_1996).
  L-Serine <=> D-Serine (R00589, EC 5.1.1.10). Catalysed by amino-acid racemase: BZ20_3585; amino-acid racemase: alr.
  L-Ornithine <=> D-Ornithine (R00672, EC 5.1.1.10). Catalysed by amino-acid racemase: BZ20_3585; amino-acid racemase: alr.
  D-Phenylalanine => Phenylpyruvate. D-Phenylalanine + H2O + Quinone <=> Phenylpyruvate + Ammonia + Hydroquinone (R01374, EC 1.4.5.1). Catalysed by D-amino-acid dehydrogenase: BZ20_36.
  L-Cysteine <=> D-Cysteine (R00903, EC 5.1.1.10). Catalysed by amino-acid racemase: BZ20_3585; amino-acid racemase: alr.
  D-Cysteine => Pyruvate. D-Cysteine + H2O <=> Hydrogen sulfide + Ammonia + Pyruvate (R01874, EC 4.4.1.15). Catalysed by D-cysteine desulfhydrase: dcyD (BZ20_258).
  LL-2,6-Diaminoheptanedioate <=> meso-2,6-Diaminoheptanedioate (R02735, EC 5.1.1.7). Catalysed by diaminopimelate epimerase: dapF (BZ20_1932).
  meso-2,6-Diaminoheptanedioate => L-Lysine. meso-2,6-Diaminoheptanedioate <=> L-Lysine + CO2 (R00451, EC 4.1.1.20). Catalysed by diaminopimelate decarboxylase: lysA (BZ20_3118).
  L-Lysine <=> D-Lysine (R00460, EC 5.1.1.10). Catalysed by amino-acid racemase: BZ20_3585; amino-acid racemase: alr.
  Pseudopaline + NADP+ + H2O <=> N-[(3S)-3-Amino-3-carboxypropyl]-L-histidine + 2-Oxoglutarate + NADPH + H+ (R13703). Catalysed by staphylopine/pseudopaline/yersinopine dehydrogenase: BZ20_606.
